One subsystem of Diaphorobacter-nitroreducens (paromita98/RECONSTRUCTION-OF-GENOME-SCALE-METABOLIC-MODEL), a genome-scale metabolic model of Diaphorobacter nitroreducens: 9 reactions and 1 gene.

reaction | equation | compartment | EC | gene rule | PMID
alpha-D-Glucose 1-phosphate 1,6-phosphomutase | Glucose-1-phosphate <-> D-glucose-6-phosphate | cytosol | 5.4.2.2, 2.7.5.1 | - | -
D-glucose-6-phosphate aldose-ketose-isomerase | D-glucose-6-phosphate <-> D-fructose-6-phosphate | cytosol | 5.3.1.9 | NZ_CP016278_1_2470790_2469285 | -
beta-D-Glucose 6-phosphate ketol-isomerase | beta-D-Glucose 6-phosphate <-> D-fructose-6-phosphate | cytosol | 5.3.1.9 | NZ_CP016278_1_2470790_2469285 | -
alpha-D-Glucose 6-phosphate ketol-isomerase | D-glucose-6-phosphate <-> beta-D-Glucose 6-phosphate | cytosol | 5.3.1.9 | NZ_CP016278_1_2470790_2469285 | -
alpha-D-glucose 1,6-phosphomutase | Glucose-1-phosphate <-> beta-D-Glucose 6-phosphate | cytosol | 5.4.2.2, 2.7.5.1 | - | -
D-Ribose 1,5-phosphomutase | Ribose 1-phosphate <-> ribose-5-phosphate | cytosol | 5.4.2.2, 2.7.5.1 | - | -
alpha-D-Hexose 1-phosphate 1,6-phosphomutase | alpha-D-Hexose 1-phosphate <-> alpha-D-Hexose 6-phosphate | cytosol | 5.4.2.2, 2.7.5.1 | - | -
D-Ribose 1,5-phosphomutase | Ribose 1-phosphate <-> alpha-D-Ribose 5-phosphate | cytosol | 5.4.2.2, 2.7.5.1 | - | -
alpha-D-Glucose 6-phosphate ketol-isomerase | 6-O-phosphonato-alpha-D-glucopyranose <-> 6-O-phosphonato-beta-D-fructofuranose | cytosol | 5.3.1.9 | NZ_CP016278_1_2470790_2469285 | -

Subsystem: starch biosynthesis